Fluorobenzoate degradation in Methylobacillus flagellatus (strain KT / ATCC 51484 / DSM 6875)
Subsystem of Path2Models BMID000000141956, a genome-scale metabolic model of Methylobacillus flagellatus (strain KT / ATCC 51484 / DSM 6875). It holds 2 reactions and 1 gene.
The model assigns no subsystems; reactions are grouped by the KEGG pathway of their KEGG reaction, so a group may be only a fragment of its pathway. Arrows are two-way because the pipeline did not curate directions.

reaction | equation | compartment | EC | gene rule | PMID
MNXR60665_i: 4-fluoromuconolactone lactonohydrolase | H2O + 4-Fluoromuconolactone ⇌ 2 H(+) + maleylacetate + fluoride | intracellular | 3.1.1.45 | Mfla_2602 | -
MNXR60664_i: 5-fluoromuconolactone lactonohydrolase | H2O + 5-Fluoromuconolactone ⇌ 2 H(+) + maleylacetate + fluoride | intracellular | 3.1.1.45 | Mfla_2602 | -